Veillonella sp. 6_1_27 (cgj-tang/MAMBO_MCMC_run): Aminosugar metabolism
Organism: Veillonella sp.
3 reactions and 3 genes.
The model file names no subsystems; reactions are grouped by the subsystem or pathway that their identifiers have in BiGG, VMH, KEGG or MetaCyc, so a group may be only a fragment of its pathway.

reaction | equation | compartment | EC | gene rule | PMID
UACMAMAT: beta-1,4-N-acetylmannosaminyltransferase | UDP-N-acetyl-D-mannosamine + Undecaprenyl diphospho N-acetyl-glucosamine <=> N-Acetyl-beta-D-mannosaminyl-1,4-N-acetyl-D- glucosaminyldiphosphoundecaprenol + H+ + UDP | cytosol | 2.4.1.187 | 0000000.0.peg.432 | -
UAG2EMA: UDP-N-acetyl-D-glucosamine 2-epimerase (Hydrolysis) | H2O + UDP-N-acetyl-alpha-D-glucosamine(2-) <=> N-acetyl-D-mannosamine + H+ + UDP | cytosol | 5.1.3.14 | 0000000.0.peg.1193 | -
UAGCVT_r: UDP-N-acetylglucosamine 1-carboxyvinyltransferase (EC 2.5.1.7) | Phosphoenolpyruvate + UDP-N-acetyl-alpha-D-glucosamine(2-) <=> phosphate + UDP-N-acetyl-3-O-(1-carboxyvinyl)-D-glucosamine | cytosol | 2.5.1.7 | 0000000.0.peg.1838 | -